One subsystem of output_orthofinder_from_HS (PaulineGHG/aucomana), a genome-scale metabolic model of an organism or community that the file does not name: 3 reactions and 3 genes.

- 2-oxoglutarate + dTDP-viosamine <-> L-glutamate + dTDP-4-dehydro-6-deoxy-α-D-glucopyranose in the cytosol. TDP-4-keto-6-deoxy-D-glucose transaminase, encoded by EC042_4168.
- dTTP + H+ + α-D-glucopyranose 1-phosphate -> dTDP-α-D-glucose + diphosphate in the cytosol. glucose-1-phosphate thymidylyltransferase, encoded by (EC042_4166) or (EC042_4166).
- dTDP-α-D-glucose -> H2O + dTDP-4-dehydro-6-deoxy-α-D-glucopyranose in the cytosol. dTDP-glucose 4,6-dehydratase, encoded by EC042_4165.

Subsystem: dTDP-D-desosamine biosynthesis